Achromobacter xylosoxidans GCA_001299095.1 (cristalzucsd/Achromobacter_xylosoxidans): genome-scale metabolic model of Achromobacter xylosoxidans
File GCA_001299095.mat in the GitHub repository cristalzucsd/Achromobacter_xylosoxidans.

The model has 2123 reactions, 1770 metabolites and 1178 genes. Metabolites by compartment: cytoplasm 1013, periplasm 395, extracellular 362.
The model file names no subsystems; reactions are grouped by the subsystem or pathway that their identifiers have in BiGG, VMH, KEGG or MetaCyc, so a group may be only a fragment of its pathway.

Subsystems (reactions, genes):
- Exchange and demand reactions: 356, 0
- Transport, Inner Membrane: 257, 216
- Cofactor and Prosthetic Group Biosynthesis: 189, 156
- Alternate Carbon Metabolism: 171, 153
- Glycerophospholipid metabolism: 159, 31
- Nucleotide Salvage Pathway: 126, 59
- Cell Envelope Biosynthesis: 114, 68
- Transport, Outer Membrane Porin: 92, 38
- Inorganic Ion Transport and Metabolism: 78, 57
- Membrane Lipid Metabolism: 43, 39
- Lipopolysaccharide Biosynthesis / Recycling: 41, 33
- Transport: 40, 3
- Arginine and proline metabolism: 35, 32
- Murein Recycling: 32, 24
- Oxidative Phosphorylation: 30, 71
- Purine and Pyrimidine Biosynthesis: 27, 22
- Transport, Outer Membrane: 27, 13
- Tyrosine, Tryptophan, and Phenylalanine Metabolism: 22, 39
- Glycolysis / Gluconeogenesis: 19, 24
- Threonine and Lysine Metabolism: 19, 23
- Reactions with no subsystem: 19, 9
- Glycine and Serine Metabolism: 18, 31
- Methionine Metabolism: 18, 21
- Nitrogen metabolism: 17, 18
- Valine, leucine, and isoleucine metabolism: 16, 21
- Histidine metabolism: 14, 18
- Murein Biosynthesis: 14, 11
- Cysteine Metabolism: 13, 31
- Citric Acid Cycle: 11, 23
- Pentose phosphate pathway: 11, 11
- Pyruvate metabolism: 10, 12
- Alanine and Aspartate Metabolism: 9, 8
- Anaplerotic Reactions: 8, 11
- Folate Metabolism: 8, 18
- Metabolite Repair: 8, 2
- Methylglyoxal Metabolism: 6, 7
- Glutamate metabolism: 6, 12
- Intracellular demand: 6, 0
- Glyoxylate Metabolism: 5, 5
- Amino Acid Metabolism: 4, 0
- Tyrosine metabolism: 3, 3
- Valine, leucine and isoleucine degradation: 3, 7
- ROS Detoxification: 2, 6
- Alternate Carbon: 2, 1
- Biomass and maintenance functions: 2, 2
- Butanoate metabolism: 1, 2
- Nucleotides and nucleic acids: 1, 1
- Glycine, serine and threonine metabolism: 1, 1
- Alternate Carbon and Nitrogen source, Amines and Polyamines Metabolism: 1, 1
- Sulfite metabolism: 1, 2
- Other Amino Acid Metabolism: 1, 3
- Selenoamino acid metabolism: 1, 1
- Cofactor and Prosthetic Group Metabolism: 1, 7
- Iron uptake and metabolism: 1, 1
- Benzoate degradation: 1, 8
- Glutathione metabolism: 1, 1
- Terpenoid backbone biosynthesis: 1, 1
- Riboflavin metabolism: 1, 1

Biomass reaction E. coli biomass objective function (iML1515) - core - with 75.37 GAM estimate: 0.000714625 10-Formyltetrahydrofolate [cytoplasm] + 0.000714625 Pyridoxal 5'-phosphate [cytoplasm] + 0.000492846 Two disacharide linked murein units, tripeptide crosslinked tetrapeptide (A2pm->D-ala) (middle of chain) [periplasm] + 0.192098 L-Threonine [cytoplasm] + 0.000714625 Reduced glutathione [cytoplasm] + 0.000714625 Thiamine diphosphate [cytoplasm] + 0.000255337 Nickel [cytoplasm] + 0.000546247 Manganese [cytoplasm] + 2.24322e-05 Molybdopterin guanine dinucleotide [cytoplasm] + 0.000714625 Siroheme [cytoplasm] + 0.279582 L-Serine [cytoplasm] + 0.176177 CTP [cytoplasm] + 0.000894083 Acetyl-CoA [cytoplasm] + 0.237993 L-Arginine [cytoplasm] + 0.315858 L-Aspartate [cytoplasm] + 0.00109567 Two linked disacharide tripeptide murein units (uncrosslinked, middle of chain) [periplasm] + 0.000714625 5-Methyltetrahydrofolate [cytoplasm] + 0.00586762 Nicotinamide adenine dinucleotide [cytoplasm] + 0.00685773 Magnesium [cytoplasm] + 0.438244 L-Methionine [cytoplasm] + 0.010287 Ammonium [cytoplasm] + 0.000714625 Chorismate [cytoplasm] + 0.000269566 Zinc [cytoplasm] + 0.000714625 Ubiquinol-8 [cytoplasm] + 0.550902 L-Tyrosine [cytoplasm] + 0.0116256 L-Cysteine [cytoplasm] + 0.000714625 S-Adenosyl-L-methionine [cytoplasm] + 0.280834 L-Tryptophan [cytoplasm] + 0.111063 L-Lysine [cytoplasm] + 75.4606 ATP [cytoplasm] + 0.000714625 5,6,7,8-Tetrahydrofolate [cytoplasm] + 0.0197853 DTTP [cytoplasm] + 0.126409 Phosphatidylethanolamine (dihexadecanoyl, n-C16:0) [periplasm] + 0.0303372 Phosphatidylglycerol (dihexadecanoyl, n-C16:0) [periplasm] + 0.302691 Glycogen [cytoplasm] + 0.0417704 DCTP [cytoplasm] + 0.00842653 Cardiolipin (tetrahexadecanoyl, n-C16:0) [periplasm] + 0.000282021 Cardiolipin (tetraoctadec-11-enoyl, n-C18:1) [periplasm] + 0.00423127 Phosphatidylethanolamine (dioctadec-11-enoyl, n-C18:1) [periplasm] + 1.97629e-05 Co2+ [cytoplasm] + 0.0834495 UTP [cytoplasm] + 0.154303 Potassium [cytoplasm] + 0.00530832 Fe2+ [cytoplasm] + 0.0197611 DATP [cytoplasm] + 0.00143246 Nicotinamide adenine dinucleotide phosphate [cytoplasm] + 0.169985 L-Glutamate [cytoplasm] + 0.385286 L-Isoleucine [cytoplasm] + 0.000714625 Heme O [cytoplasm] + 0.00438347 Two linked disacharide tetrapeptide murein units (uncrosslinked, middle of chain) [periplasm] + 0.0839953 L-Glutamine [cytoplasm] + 0.00101551 Phosphatidylglycerol (dioctadec-11-enoyl, n-C18:1) [periplasm] + 0.00617235 Iron (Fe3+) [cytoplasm] + 2.24322e-05 Molybdopterin cytosine dinucleotide [cytoplasm] + 0.166992 L-Alanine [cytoplasm] + 0.537977 L-Phenylalanine [cytoplasm] + 0.000714625 5,10-Methylenetetrahydrofolate [cytoplasm] + 0.000560476 Copper [cytoplasm] + 0.000176253 Undecaprenyl diphosphate [cytoplasm] + 0.0152015 KDO(2)-lipid IV(A) [extracellular] + 70.457 H2O [cytoplasm] + 0.00411464 Calcium [cytoplasm] + 0.0813022 Glycine [cytoplasm] + 9.93425e-05 Malonyl CoA [cytoplasm] + 0.00443805 Two disacharide linked murein units, tetrapeptide corsslinked tetrapeptide (A2pm->D-ala) (middle of chain) [periplasm] + 0.00411464 Chloride [cytoplasm] + 0.00802618 Phosphatidylethanolamine (dihexadec-9enoyl, n-C16:1) [periplasm] + 0.00822014 L-Histidine [cytoplasm] + 2.05534e-05 [2Fe-2S] iron-sulfur cluster [cytoplasm] + 0.000714625 Riboflavin [cytoplasm] + 0.00192628 Phosphatidylglycerol (dihexadec-9-enoyl, n-C16:1) [periplasm] + 0.00342926 Sulfate [cytoplasm] + 0.106617 Putrescine [cytoplasm] + 0.17603 GTP [cytoplasm] + 6.4092e-06 Biotin [cytoplasm] + 0.000714625 Protoheme [cytoplasm] + 0.00107354 Nicotinamide adenine dinucleotide phosphate - reduced [cytoplasm] + 0.241178 L-Valine [cytoplasm] + 0.319096 L-Proline [cytoplasm] + 5.53361e-06 Molybdate [cytoplasm] + 0.000205534 [4Fe-4S] iron-sulfur cluster [cytoplasm] + 0.000144207 Nicotinamide adenine dinucleotide - reduced [cytoplasm] + 0.00184585 Coenzyme A [cytoplasm] + 0.192098 L-Asparagine [cytoplasm] + 0.315858 L-Leucine [cytoplasm] + 0.00054824 Three disacharide linked murein units (tetrapeptide crosslinked tetrapeptide (A2pm->D-ala) & tetrapeptide corsslinked tetrapeptide (A2pm->D-ala)) (middle of chain) [periplasm] + 0.0417354 DGTP [cytoplasm] + 0.000714625 Flavin adenine dinucleotide oxidized [cytoplasm] + 0.000314051 Succinyl-CoA [cytoplasm] + 0.000535079 Cardiolipin (tetrahexadec-9-enoyl, n-C16:1) [periplasm] => 75.3772 H+ [cytoplasm] + 75.3772 ADP [cytoplasm] + 75.3741 Phosphate [cytoplasm] + 0.642056 Diphosphate [cytoplasm]

Biomass reaction E. coli biomass objective function (iML1515) - WT - with 75.37 GAM estimate: 0.000223 10-Formyltetrahydrofolate [cytoplasm] + 0.000223 Pyridoxal 5'-phosphate [cytoplasm] + 0.000605 Two disacharide linked murein units, tripeptide crosslinked tetrapeptide (A2pm->D-ala) (middle of chain) [periplasm] + 0.246506 L-Threonine [cytoplasm] + 0.000223 Adenosylcobalamin [cytoplasm] + 0.000223 Reduced glutathione [cytoplasm] + 0.000223 Thiamine diphosphate [cytoplasm] + 0.000307 Nickel [cytoplasm] + 0.000658 Manganese [cytoplasm] + 7e-06 Molybdopterin guanine dinucleotide [cytoplasm] + 0.000223 Siroheme [cytoplasm] + 0.209684 L-Serine [cytoplasm] + 0.129799 CTP [cytoplasm] + 0.000279 Acetyl-CoA [cytoplasm] + 0.28742 L-Arginine [cytoplasm] + 0.234232 L-Aspartate [cytoplasm] + 0.001345 Two linked disacharide tripeptide murein units (uncrosslinked, middle of chain) [periplasm] + 0.000223 5-Methyltetrahydrofolate [cytoplasm] + 0.001787 Nicotinamide adenine dinucleotide [cytoplasm] + 0.008253 Magnesium [cytoplasm] + 0.149336 L-Methionine [cytoplasm] + 0.012379 Ammonium [cytoplasm] + 0.000223 Chorismate [cytoplasm] + 0.000324 Zinc [cytoplasm] + 0.000223 Ubiquinol-8 [cytoplasm] + 0.133993 L-Tyrosine [cytoplasm] + 0.088988 L-Cysteine [cytoplasm] + 0.000223 S-Adenosyl-L-methionine [cytoplasm] + 0.055234 L-Tryptophan [cytoplasm] + 0.333448 L-Lysine [cytoplasm] + 75.5522 ATP [cytoplasm] + 0.000223 5,6,7,8-Tetrahydrofolate [cytoplasm] + 0.024805 DTTP [cytoplasm] + 0.044164 Phosphatidylethanolamine (dihexadecanoyl, n-C16:0) [periplasm] + 0.010599 Phosphatidylglycerol (dihexadecanoyl, n-C16:0) [periplasm] + 0.154187 Glycogen [cytoplasm] + 0.025612 DCTP [cytoplasm] + 0.002944 Cardiolipin (tetrahexadecanoyl, n-C16:0) [periplasm] + 0.00118 Cardiolipin (tetraoctadec-11-enoyl, n-C18:1) [periplasm] + 0.008151 Core oligosaccharide lipid A [extracellular] + 0.017704 Phosphatidylethanolamine (dioctadec-11-enoyl, n-C18:1) [periplasm] + 2.4e-05 Co2+ [cytoplasm] + 0.140101 UTP [cytoplasm] + 0.18569 Potassium [cytoplasm] + 0.006388 Fe2+ [cytoplasm] + 0.024805 DATP [cytoplasm] + 0.000112 Nicotinamide adenine dinucleotide phosphate [cytoplasm] + 0.255712 L-Glutamate [cytoplasm] + 0.006744 Spermidine [cytoplasm] + 0.282306 L-Isoleucine [cytoplasm] + 0.000223 Heme O [cytoplasm] + 0.005381 Two linked disacharide tetrapeptide murein units (uncrosslinked, middle of chain) [periplasm] + 0.255712 L-Glutamine [cytoplasm] + 0.004249 Phosphatidylglycerol (dioctadec-11-enoyl, n-C18:1) [periplasm] + 0.007428 Iron (Fe3+) [cytoplasm] + 7e-06 Molybdopterin cytosine dinucleotide [cytoplasm] + 0.499149 L-Alanine [cytoplasm] + 0.180021 L-Phenylalanine [cytoplasm] + 0.000223 5,10-Methylenetetrahydrofolate [cytoplasm] + 0.000223 2-Demethylmenaquinol 8 [cytoplasm] + 0.000674 Copper [cytoplasm] + 3e-06 Lipoate (protein bound) [cytoplasm] + 5.5e-05 Undecaprenyl diphosphate [cytoplasm] + 70.0288 H2O [cytoplasm] + 0.004952 Calcium [cytoplasm] + 0.595297 Glycine [cytoplasm] + 3.1e-05 Malonyl CoA [cytoplasm] + 0.005448 Two disacharide linked murein units, tetrapeptide corsslinked tetrapeptide (A2pm->D-ala) (middle of chain) [periplasm] + 0.000223 Menaquinol 8 [cytoplasm] + 0.004952 Chloride [cytoplasm] + 0.03435 Phosphatidylethanolamine (dihexadec-9enoyl, n-C16:1) [periplasm] + 0.092056 L-Histidine [cytoplasm] + 2.5e-05 [2Fe-2S] iron-sulfur cluster [cytoplasm] + 0.000223 Riboflavin [cytoplasm] + 0.008244 Phosphatidylglycerol (dihexadec-9-enoyl, n-C16:1) [periplasm] + 0.004126 Sulfate [cytoplasm] + 0.03327 Putrescine [cytoplasm] + 0.209121 GTP [cytoplasm] + 2e-06 Biotin [cytoplasm] + 0.000223 Protoheme [cytoplasm] + 0.000335 Nicotinamide adenine dinucleotide phosphate - reduced [cytoplasm] + 0.411184 L-Valine [cytoplasm] + 0.214798 L-Proline [cytoplasm] + 7e-06 Molybdate [cytoplasm] + 0.000248 [4Fe-4S] iron-sulfur cluster [cytoplasm] + 4.5e-05 Nicotinamide adenine dinucleotide - reduced [cytoplasm] + 0.000168 Coenzyme A [cytoplasm] + 0.234232 L-Asparagine [cytoplasm] + 0.437778 L-Leucine [cytoplasm] + 0.000223 Enterochelin [cytoplasm] + 0.000673 Three disacharide linked murein units (tetrapeptide crosslinked tetrapeptide (A2pm->D-ala) & tetrapeptide corsslinked tetrapeptide (A2pm->D-ala)) (middle of chain) [periplasm] + 0.025612 DGTP [cytoplasm] + 0.000223 Flavin adenine dinucleotide oxidized [cytoplasm] + 9.8e-05 Succinyl-CoA [cytoplasm] + 0.00229 Cardiolipin (tetrahexadec-9-enoyl, n-C16:1) [periplasm] => 75.3772 H+ [cytoplasm] + 75.3772 ADP [cytoplasm] + 75.3732 Phosphate [cytoplasm] + 0.749831 Diphosphate [cytoplasm]